Halomonas_RASTV3 (EnuhBlaise/Halomonas-elongata-Genome-Scale-Model): Glyoxylate Metabolism
Organism: an organism or community that the file does not name
3 reactions and 3 genes.
The model file names no subsystems; reactions are grouped by the subsystem or pathway that their identifiers have in BiGG, VMH, KEGG or MetaCyc, so a group may be only a fragment of its pathway.

1. Glyoxalate carboligase, EC 4.1.1.47
   2 Glyoxylate + H+ -> 2-Hydroxy-3-oxopropanoate + CO2  (cytosol)
   Genes: fig_6666666_879901_peg_1166

2. Glycolate dehydrogenase (NAD), EC 1.1.1.79
   Glyoxylate + H+ + NADH -> Glycolate + NAD+  (cytosol)
   Genes: fig_6666666_879901_peg_2660 or fig_6666666_879901_peg_864

3. Glycolate dehydrogenase (NADP), EC 1.1.1.79
   Glyoxylate + H+ + NADPH -> Glycolate + NADP+  (cytosol)
   Genes: fig_6666666_879901_peg_2660 or fig_6666666_879901_peg_864

Genes: fig_6666666_879901_peg_1166, fig_6666666_879901_peg_2660, fig_6666666_879901_peg_864